Organism: Caenorhabditis elegans
Category: Metabolic

## Summary
A triglyceride (TG, triacylglycerol, TAG, or triacylglyceride) is an ester derived from glycerol and three fatty acids. Triglycerides are the main constituents of body fat in humans and other animals, as well as vegetable fat (Wikipedia). De novo biosynthesis of triglycerides is also known as the phosphatidic acid pathway. All membrane-localized enzymes are coloured dark green in the image. First, dihydroxyacetone phosphate (or glycerone phosphate) from glycolysis is used by the cytoplasmic enzyme glycerol-3-phosphate dehydrogenase [NAD(+)] to synthesize sn-glycerol 3-phosphate. Second, the mitochondrial outer membrane enzyme glycerol-3-phosphate acyltransferase esterifies an acyl-group to the sn-1 position of sn-glycerol 3-phosphate to form 1-acyl-sn-glycerol 3-phosphate (lysophosphatidic acid or LPA). The next three steps are localized to the endoplasmic reticulum membrane. The enzyme 1-acyl-sn-glycerol-3-phosphate acyltransferase converts LPA into phosphatidic acid (1,2-diacyl-sn-glycerol 3-phosphate) by esterifying an acyl-group to the sn-2 position of the glycerol backbone. Next, phosphatidate phosphatase catalyzes the conversion of phosphatidic acid into diacylglycerol. Last, the enzyme diacylglycerol O-acyltransferase synthesizes triacylglycerol from diacylglycerol and a fatty acyl-CoA.

## Reactions and transport
1. NADH + Dihydroxyacetone phosphate + Hydrogen Ion => NAD + Glycerol 3-phosphate; catalysed by Glycerol-3-phosphate dehydrogenase [NAD(+)], cytoplasmic (gpdh-2)
2. Stearoyl-CoA + Glycerol 3-phosphate => Coenzyme A + LPA(18:0/0:0); catalysed by Probable glycerol-3-phosphate acyltransferase, mitochondrial (acl-6)
3. Transport: LPA(18:0/0:0) [Mitochondrial Outer Membrane] => LPA(18:0/0:0) [Endoplasmic Reticulum Membrane]
4. LPA(18:0/0:0) + gamma-Linolenoyl-CoA => Coenzyme A + PA(18:0/18:3(6Z,9Z,12Z)); catalysed by Putative 1-acyl-sn-glycerol-3-phosphate acyltransferase acl-1 (acl-1)
5. PA(18:0/18:3(6Z,9Z,12Z)) + Water => DG(18:0/18:3(6Z,9Z,12Z)/0:0) + Phosphate; catalysed by LiPIN (Mammalian lipodystrophy associated) homolog (lpin-1)
6. DG(18:0/18:3(6Z,9Z,12Z)/0:0) + Arachidonyl-CoA => Coenzyme A + TG(18:0/18:3(6Z,9Z,12Z)/20:4(5Z,8Z,11Z,14Z)); catalysed by O-acyltransferase (mboa-2)

## Linked pathways
Glycolysis via Dihydroxyacetone phosphate

## Proteins
Probable glycerol-3-phosphate dehydrogenase 2 (gpdh-2, P34517); O-acyltransferase (mboa-2, Q9NCE1); LiPIN (Mammalian lipodystrophy associated) homolog (lpin-1, Q9XXT5); Putative 1-acyl-sn-glycerol-3-phosphate acyltransferase acl-1 (acl-1, Q93841); Probable glycerol-3-phosphate acyltransferase, mitochondrial (acl-6, Q22949)

## Metabolites
Arachidonyl-CoA; Coenzyme A; DG(18:0/18:3(6Z,9Z,12Z)/0:0); Dihydroxyacetone phosphate; Glycerol 3-phosphate; Hydrogen Ion; LPA(18:0/0:0); NAD; NADH; PA(18:0/18:3(6Z,9Z,12Z)); Phosphate; Stearoyl-CoA; TG(18:0/18:3(6Z,9Z,12Z)/20:4(5Z,8Z,11Z,14Z)); Water; gamma-Linolenoyl-CoA

Pathway: De Novo Triacylglycerol Biosynthesis TG(18:0/18:3(6Z,9Z,12Z)/20:4(5Z,8Z,11Z,14Z)) (SMP0086087, PW087106)